Biosynthesis of unsaturated fatty acids in an organism or community that the file does not name
Subsystem of Automatically generated model for Zebrafish-Full-dko - Zebrafish-Full-dko (SimonLammmm/ad-pd-retinoid), a genome-scale metabolic model of an organism or community that the file does not name. It holds 5 reactions.
The model file names no subsystems; reactions are grouped by the subsystem or pathway that their identifiers have in BiGG, VMH, KEGG or MetaCyc, so a group may be only a fragment of its pathway.

- Acetyl-CoA [mitochondrial matrix] + C226coa c [mitochondrial inner membrane] <-> Coenzyme A [mitochondrial matrix] + (6Z,9Z,12Z,15Z,18Z,21Z)-3-Oxotetracosahexa-6,9,12,15,18,21-enoyl-CoA [mitochondrial inner membrane]. [mitochondria] (EC 2.3.1.16), no gene assigned.
- Acetyl-CoA [mitochondrial matrix] + C226coa c [mitochondrial inner membrane] <-> Coenzyme A [mitochondrial matrix] + (6Z,9Z,12Z,15Z,18Z,21Z)-3-Oxotetracosahexa-6,9,12,15,18,21-enoyl-CoA [mitochondrial inner membrane]. [mitochondrial inner membrane] (EC 2.3.1.16), no gene assigned.
- Acetyl-CoA + Dcsptn1coa c <-> Coenzyme A + (6Z,9Z,12Z,15Z,18Z)-3-Oxotetracosapenta-6,9,12,15,18-enoyl-CoA in the mitochondrial matrix. [mitochondria] (EC 2.3.1.16), no gene assigned.
- Acetyl-CoA + Dcsptn1coa c <-> Coenzyme A + (6Z,9Z,12Z,15Z,18Z)-3-Oxotetracosapenta-6,9,12,15,18-enoyl-CoA in the mitochondrial matrix. [mitochondrial inner membrane] (EC 2.3.1.16), no gene assigned.
- H2O + Arachidyl-CoA -> Coenzyme A + Arachidic acid in the cytoplasm. Icosanoyl-CoA hydrolase [cytosol] (EC 3.1.2.2), no gene assigned.